AGORA2 Bacteroides sp 2 1 7: Drug metabolism
Organism: Bacteroides sp 2 1 7
11 reactions and 6 genes.

- 5,6-Dihydro-5-fluorouracil + NADP+ ⇌ 5-Fluorouracil + H+ + NADPH in the cytosol. Dihydrouracil Dehydrogenase (NADP) (5,6-dihydro-fluorouracil), encoded by 457388.5.1175_36.peg.
- O2 [periplasm] + R788 (Fostamatinib) [periplasm] → CO2 [periplasm] + H+ [cytosol] + phosphate [cytosol] + R406 [periplasm]. Glycerone Phosphate Phosphohydrolase (Fostamatinib), periplasmatic, no gene assigned.
- Chloramphenicol + H+ + NADPH ⇌ H2O + NADP+ + Nitrosochloramphenicol in the cytosol. Chloramphenicol Microbiota nitroreduction, encoded by 457388.5.2760.peg or 457388.5.3770.peg or 457388.5.800.peg.
- Clonazepam + 3 H+ + 3 NADPH ⇌ 7-Aminoclonazepam + 2 H2O + 3 NADP+ in the cytosol. Clonazepam Microbiota nitroreduction, encoded by 457388.5.2760.peg or 457388.5.3770.peg or 457388.5.800.peg.
- Gemcitabine + H2O + H+ → 2,2-Difluorodeoxyuridine + Ammonium in the cytosol. Cytidine Deaminase (Gemcitabine), encoded by 457388.5.2164.peg.
- H2O + Lactulose → D-Fructose + D-Galactose in the periplasm. B-Galactosidase (Lactulose), Extracellular, periplasmatic, no gene assigned.
- glycocholate + H2O → Cholate + Glycine + H+ in the periplasm. Glycocholate hydrolysis by bile salt hydrolase (EC 3.5.1.24), periplasmatic, no gene assigned.
- ATP [cytosol] + H2O [cytosol] + potassium [periplasm] → ADP [cytosol] + H+ [periplasm] + potassium [cytosol] + phosphate [cytosol]. H+/K+ Gastric/Non-Gastric P-ATPase And ABC ATPase, periplasmatic (EC 3.6.3.10, 3.6.3.12), no gene assigned.
- 3 H+ + 3 NADPH + Nitrazepam, Benzalin, Neozepam ⇌ 7-Amino Nitrozepam + 2 H2O + 3 NADP+ in the cytosol. Nitrazepam Microbiota nitroreduction, encoded by 457388.5.2760.peg or 457388.5.3770.peg or 457388.5.800.peg.
- 2 Brivudine + O2 + 2 phosphate → 2 (E)-5-(2-Bromovinyl)Uracil + 2 alpha-D-Ribose 1-phosphate in the cytosol. Pyrimidine-Nucleoside Phosphorylase (Brivudine), encoded by 457388.5.2186_17.peg.
- phosphate + Sorivudine → (E)-5-(2-Bromovinyl)Uracil + alpha-D-Ribose 1-phosphate in the cytosol. Pyrimidine-Nucleoside Phosphorylase (Sorivudine), encoded by 457388.5.2186_17.peg.

Genes: 457388.5.1175_36.peg, 457388.5.2760.peg, 457388.5.3770.peg, 457388.5.800.peg, 457388.5.2164.peg, 457388.5.2186_17.peg